Gut microbiome atlas model msp_0126: beta-Alanine metabolism
Organism: [Ruminococcus] torques (metagenomic species pangenome msp_0126)
3 reactions.
The model file names no subsystems; reactions are grouped by the subsystem or pathway that their identifiers have in BiGG, VMH, KEGG or MetaCyc, so a group may be only a fragment of its pathway.

- H2O + NAD + 3-Aminopropanal => NADH + 2 H+ + beta-Alanine in the cytosol. beta-Aminopropion aldehyde:NAD+ oxidoreductase (EC 1.2.1.3), no gene assigned.
- ATP + L-Lysine + beta-Alanine => PPi + AMP + beta-Alanyl-L-lysine in the cytosol. L-Lysine:beta-alanine ligase (AMP-forming) (EC 6.3.2.11), no gene assigned.
- ATP + L-Arginine + beta-Alanine => PPi + AMP + beta-Alanyl-L-arginine in the cytosol. L-Arginine:beta-alanine ligase (AMP-forming) (EC 6.3.2.11), no gene assigned.